# De Novo Triacylglycerol Biosynthesis TG(18:2(9Z,12Z)/20:3(5Z,8Z,11Z)/18:4(6Z,9Z,12Z,15Z)) (SMP0156738)

Organism: Bos taurus
Category: Metabolite Pathway / Metabolic
Propagated by homology from SMP0024260

## Summary
A triglyceride (TG, triacylglycerol, TAG, or triacylglyceride) is an ester derived from glycerol and three fatty acids. Triglycerides are the main constituents of body fat in humans and other animals, as well as vegetable fat. They are also present in the blood to enable the bidirectional transference of adipose fat and blood glucose from the liver, and are a major component of human skin oils. (Wikipedia) De novo biosynthesis of triglycerides is also known as the phosphatidic acid pathway, and it is mainly associated with the liver and adipose tissue. All membrane-localized enzymes are coloured dark green in the image. First, dihydroxyacetone phosphate (or glycerone phosphate) from glycolysis is used by the cytosolic enzyme glycerol-3-phosphate dehydrogenase [NAD(+)] to synthesize sn-glycerol 3-phosphate. Second, the mitochondrial outer membrane enzyme glycerol-3-phosphate acyltransferase esterifies an acyl-group to the sn-1 position of sn-glycerol 3-phosphate to form 1-acyl-sn-glycerol 3-phosphate (lysophosphatidic acid or LPA). The next three steps are localized to the endoplasmic reticulum membrane. The enzyme 1-acyl-sn-glycerol-3-phosphate acyltransferase converts LPA into phosphatidic acid (1,2-diacyl-sn-glycerol 3-phosphate) by esterifying an acyl-group to the sn-2 position of the glycerol backbone. Next, magnesium-dependent phosphatidate phosphatase catalyzes the conversion of phosphatidic acid into diacylglycerol. Last, the enzyme diacylglycerol O-acyltransferase synthesizes triacylglycerol from diacylglycerol and a fatty acyl-CoA.

## Reactions among these elements
1. Dihydroxyacetone phosphate + NADH => Glycerol 3-phosphate + NAD; catalyst: Glycerol-3-phosphate dehydrogenase [NAD(+)], cytoplasmic (GPD1)
2. Linoleoyl-CoA + Glycerol 3-phosphate => Coenzyme A + LysoPA(18:2(9Z,12Z)/0:0); catalyst: Glycerol-3-phosphate acyltransferase (GNPAT), glycerol-3-phosphate acyltransferase
3. LysoPA(18:2(9Z,12Z)/0:0) + Meadoyl-CoA => Coenzyme A + PA(18:2(9Z,12Z)/20:3(5Z,8Z,11Z)); catalyst: 1-Acyl-sn-glycerol-3-phosphate acyltransferase (AGPAT1)
4. PA(18:2(9Z,12Z)/20:3(5Z,8Z,11Z)) + Water => DG(18:2(9Z,12Z)/20:3(5Z,8Z,11Z)/0:0) + Phosphate; catalyst: Phosphatidate phosphatase
5. DG(18:2(9Z,12Z)/20:3(5Z,8Z,11Z)/0:0) + Stearidonoyl-CoA => TG(18:2(9Z,12Z)/20:3(5Z,8Z,11Z)/18:4(6Z,9Z,12Z,15Z)) + Coenzyme A; catalyst: Diacylglycerol O-acyltransferase

## Proteins
Glycerol-3-phosphate dehydrogenase [NAD(+)], cytoplasmic (GPD1, Q5EA88)

## Metabolites
Coenzyme A; DG(18:2(9Z,12Z)/20:3(5Z,8Z,11Z)/0:0); Dihydroxyacetone phosphate; Glycerol 3-phosphate; Hydrogen Ion; Linoleoyl-CoA; LysoPA(18:2(9Z,12Z)/0:0); Meadoyl-CoA; NAD; NADH; PA(18:2(9Z,12Z)/20:3(5Z,8Z,11Z)); Phosphate; Stearidonoyl-CoA; TG(18:2(9Z,12Z)/20:3(5Z,8Z,11Z)/18:4(6Z,9Z,12Z,15Z)); Water

## References
PMID 16305752, PMID 16276094, PMID 11860120, PMID 19393038, PMID 11827942, PMID 12077321